Sphingolipid metabolism in Escherichia coli DEC3B
Subsystem of AGORA2 Escherichia coli DEC3B, a genome-scale metabolic model of Escherichia coli DEC3B, version 2.01. It holds 13 reactions and 8 genes.

1. N-Acetyl-D-galactosaminyl-(N-acetylneuraminyl)-D-galactosyl-D-glucosylceramide Hydrolase
   N-Acetyl-D-galactosaminyl-1,4-beta-N-acetylneuraminyl-2,3-alpha-D- galactosyl-1,4-beta-D-glucosylceramide + H2O <-> N-acetylneuraminate + GA2  (cytosol)
   Genes: WP_000871478.1

2. (N-Acetylneuraminyl)-D-galactosyl-D-glucosylceramide hydrolase
   beta-D-Galactosyl-1,4-beta-D-glucosylceramide + N-acetylneuraminate <-> alpha-N-acetylneuraminosyl-(2->3)-beta-D-galactosyl-(1->4)-beta-D-glucosylceramide(1-) + H2O  (cytosol)
   Genes: WP_000871478.1

3. beta-D-Galactosyl-1,4-beta-D-glucosylceramide galactohydrolase
   beta-D-Galactosyl-1,4-beta-D-glucosylceramide + H2O <-> D-Galactose + D-glucosyl-N-acylsphingosine  (cytosol)
   Genes: BE79_RS23615 or WP_000177948.1

4. beta-D-Galactosyl-1,4-beta-D-glucosylceramide galactohydrolase
   beta-D-Galactosyl-1,4-beta-D-glucosylceramide + H2O <-> beta D-Galactose + D-glucosyl-N-acylsphingosine  (cytosol)
   Genes: WP_000177948.1 or BE79_RS23615

5. Phosphatidate Phosphatase, EC 3.1.3.4
   ceramide 1-phosphate(2-) + H2O -> N-acylsphingosine + phosphate  (cytosol)
   Genes: WP_001302045.1

6. Sphingomyelin Synthase (Homo Sapiens)
   N-acylsphingosine + Phosphatidylcholine -> diglyceride + sphingomyelin betaine  (cytosol)
   Genes: WP_000461646.1

7. Sphingomyelin Phosphodiesterase, EC 3.1.4.12
   H2O + sphingomyelin betaine -> choline phosphate(1-) + N-acylsphingosine + H+  (cytosol)
   Genes: BE79_RS01485

8. S-Adenosyl-L-Methionine:Phosphodimethylethanolamine N-Methyltransferase, EC 2.1.1.103
   Phosphodimethylethanolamine + S-Adenosyl-L-methionine <-> S-Adenosyl-L-homocysteine + choline phosphate(1-)  (cytosol)
   Genes: WP_000139120.1

9. S-Adenosyl-L-Methionine:Methylethanolamine Phosphate N-Methyltransferase, EC 2.1.1.103
   N-methylethanolaminium phosphate(1-) + S-Adenosyl-L-methionine <-> Phosphodimethylethanolamine + S-Adenosyl-L-homocysteine + 2 H+  (cytosol)
   Genes: WP_000139120.1

10. Phosphatidate Phosphatase, EC 3.1.3.4
   H2O + sphingosine 1-phosphate(1-) -> phosphate + sphingosine(1+)  (cytosol)
   Genes: WP_001302045.1

11. Sialidase, Cytosol (Neu2)
   N-acetylneuraminosyl-D-galactosyl-N-acetyl-D-galactosaminyl-(N-acetylneuraminosyl)-D-galactosyl-D-glucosylceramide dianion + H2O -> N-acetylneuraminate + ganglioside GM1  (cytosol)
   Genes: WP_000871478.1

12. Serine C-Palmitoyltransferase, EC 2.3.1.50
   H+ + Palmitoyl-CoA (n-C16:0CoA) + L-serine -> (2S)-1-hydroxy-3-oxooctadecan-2-aminium + CO2 + CoA  (cytosol)
   Genes: WP_000184851.1

13. 3-Sn-Phosphatidate Phosphohydrolase Sphingolipid Metabolism, EC 3.1.3.4
   H2O + (2S,3R)-2-azaniumyl-3-hydroxyoctadecyl phosphate -> phosphate + sphinganine(1+)  (cytosol)
   Genes: WP_001302045.1

Genes: WP_000871478.1, BE79_RS23615, WP_000177948.1, WP_001302045.1, BE79_RS01485, WP_000184851.1, WP_000461646.1, WP_000139120.1